SRR9206235.asm1 (Gibbons-Lab/2021_microbiome_course_data): PHAs Metabolism
Organism: an organism or community that the file does not name
95 reactions and 4 genes.
The model file names no subsystems; reactions are grouped by the subsystem or pathway that their identifiers have in BiGG, VMH, KEGG or MetaCyc, so a group may be only a fragment of its pathway.

- (R)-3-Hydroxyoctanoyl-[acyl-carrier protein] + CoA <=> Acyl carrier protein + (R)-Hydroxyoctanoyl-CoA in the cytosol. 3 Hydroxyacyl ACPCoA Transacylase, no gene assigned.
- (R)-Hydroxyoctanoyl-CoA <=> H2O + Trans-Oct-2-enoyl-CoA in the cytosol. 3 hydroxyacyl Coa dehydratase   3R  3 hydroxyoctanoyl CoA, encoded by k141_84_50.
- (R)-Hydroxyoctanoyl-CoA + H2O => 3 hydroxyoctanoic acid + CoA + H+ in the cytosol. R hydroxy acyl CoA thioesterase  C80, no gene assigned.
- 3 hydroxyoctanoic acid + ATP + CoA => (R)-Hydroxyoctanoyl-CoA + AMP + Diphosphate in the cytosol. R 3 Hydroxyacid Acyl CoA Synthetase  C80, encoded by k141_14_16 or k141_47_48.
- 3-Oxooctanoyl-CoA + H+ + NADPH <=> (R)-Hydroxyoctanoyl-CoA + NADP+ in the cytosol. 3R  3 Hydroxyacyl CoANADP oxidoreductase (EC 1.1.1.36), encoded by k141_13_6.
- ATP + (R)-3-Hydroxybutanoate + CoA => (R)-3-Hydroxybutyryl-CoA + AMP + Diphosphate in the cytosol. R 3 Hydroxyacid Acyl CoA Synthetase  C40, encoded by k141_14_16 or k141_47_48.
- 3-Oxodecanoyl-CoA + H+ + NADPH <=> (R)-Hydroxydecanoyl-CoA + NADP+ in the cytosol. 3R  3 Hydroxyacyl CoANADP oxidoreductase (EC 1.1.1.36), encoded by k141_13_6.
- (R)-Hydroxydecanoyl-CoA <=> Trans-Dec-2-enoyl-CoA + H2O in the cytosol. 3 hydroxyacyl Coa dehydratase   3R  3 hydroxydecanoyl CoA, encoded by k141_84_50.
- (R)-Hydroxydecanoyl-CoA + H2O => 3 hydroxydecanoic acid + CoA + H+ in the cytosol. R hydroxy acyl CoA thioesterase  C100, no gene assigned.
- 3 hydroxydecanoic acid + ATP + CoA => (R)-Hydroxydecanoyl-CoA + AMP + Diphosphate in the cytosol. R 3 Hydroxyacid Acyl CoA Synthetase  C100, encoded by k141_14_16 or k141_47_48.
- 3 oxo 4Z decenoyl CoA + H+ + NADPH <=> 3 Hydroxy 4Z decenoyl CoA + NADP+ in the cytosol. 3R  3 Hydroxyacyl CoANADP oxidoreductase, encoded by k141_13_6.
- 3 Hydroxy 4Z decenoyl CoA <=> 2 trans 4 cis decadienoyl CoA + H2O in the cytosol. 3 hydroxyacyl Coa dehydratase   R  3 hydroxy  4Z  decenyl CoA, encoded by k141_84_50.
- 3 Hydroxy 4Z decenoyl CoA + H2O => 3 Hydroxy 4Z decenic acid + CoA + H+ in the cytosol. R hydroxy phenyl acyl CoA thioesterase  C101, no gene assigned.
- 3 Hydroxy 4Z decenic acid + ATP + CoA => 3 Hydroxy 4Z decenoyl CoA + AMP + Diphosphate in the cytosol. R 3 Hydroxyacid Acyl CoA Synthetase  C101, encoded by k141_14_16 or k141_47_48.
- 3-Oxododecanoyl-CoA + H+ + NADPH <=> (R)-3-Hydroxydodecanoyl-CoA + NADP+ in the cytosol. R  Hydroxyacyl CoANADP oxidoreductase, encoded by k141_13_6.
- (R)-3-Hydroxydodecanoyl-CoA <=> Trans-Dodec-2-enoyl-CoA + H2O in the cytosol. 3 hydroxyacyl Coa dehydratase   3R  3 hydroxydodecanoyl CoA, encoded by k141_84_50.
- (R)-3-Hydroxydodecanoyl-CoA + H2O => 3 Hydroxydodecanoic acid + CoA + H+ in the cytosol. R hydroxy acyl CoA thioesterase  C120, no gene assigned.
- 3 Hydroxydodecanoic acid + ATP + CoA => (R)-3-Hydroxydodecanoyl-CoA + AMP + Diphosphate in the cytosol. R 3 Hydroxyacid Acyl CoA Synthetase  C120, encoded by k141_14_16 or k141_47_48.
- 3 oxo 5Z dodedecenyl CoA + H+ + NADPH <=> (R)-Hydroxydodecanoyl-5-en-CoA + NADP+ in the cytosol. R  Hydroxyacyl CoANADP oxidoreductase, encoded by k141_13_6.
- (R)-Hydroxydodecanoyl-5-en-CoA <=> Trans cis dodedeca 2 5 dienoyl CoA + H2O in the cytosol. 3 hydroxyacyl Coa dehydratase   3R  3 hydroxy  5Z  dodedecenyl CoA, encoded by k141_84_50.
- (R)-Hydroxydodecanoyl-5-en-CoA + H2O => 3 Hydroxydodecanoic 5 en acid + CoA + H+ in the cytosol. R hydroxy acyl CoA thioesterase  C121, no gene assigned.
- 3 Hydroxydodecanoic 5 en acid + ATP + CoA => (R)-Hydroxydodecanoyl-5-en-CoA + AMP + Diphosphate in the cytosol. R 3 Hydroxyacid Acyl CoA Synthetase  C121, encoded by k141_14_16 or k141_47_48.
- 3 oxo 6Z dodedecenyl CoA + H+ + NADPH <=> 3 hydroxy 6Z dodedecenyl CoA + NADP+ in the cytosol. R  Hydroxyacyl CoANADP oxidoreductase, encoded by k141_13_6.
- 3 hydroxy 6Z dodedecenyl CoA <=> Trans cis dodedec 2 6 dienoyl CoA + H2O in the cytosol. 3 hydroxyacyl Coa dehydratase   R  3 hydroxy  6Z  dodedecenyl CoA, encoded by k141_84_50.
- 3 hydroxy 6Z dodedecenyl CoA + H2O => 3 Hydroxydodecanoic 6 en acid + CoA + H+ in the cytosol. R hydroxy acyl CoA thioesterase  C121d6, no gene assigned.
- 3 Hydroxydodecanoic 6 en acid + ATP + CoA => 3 hydroxy 6Z dodedecenyl CoA + AMP + Diphosphate in the cytosol. R 3 Hydroxyacid Acyl CoA Synthetase  C121d6, encoded by k141_14_16 or k141_47_48.
- 3-Oxotetradecanoyl-CoA + H+ + NADPH <=> (R)-3-hydroxytetradecanoyl-coa + NADP+ in the cytosol. 3R  3 Hydroxyacyl CoANADP oxidoreductase (EC 1.1.1.36), encoded by k141_13_6.
- (R)-3-hydroxytetradecanoyl-coa <=> H2O + Trans-Tetradec-2-enoyl-CoA in the cytosol. 3 hydroxyacyl Coa dehydratase   3R  3 hydroxytetradecanoyl CoA, encoded by k141_84_50.
- (R)-3-hydroxytetradecanoyl-coa + H2O => 3 Hydroxytetradecanoic acid + CoA + H+ in the cytosol. R hydroxy acyl CoA thioesterase  C140, no gene assigned.
- 3 Hydroxytetradecanoic acid + ATP + CoA => (R)-3-hydroxytetradecanoyl-coa + AMP + Diphosphate in the cytosol. R 3 Hydroxyacid Acyl CoA Synthetase  C140, encoded by k141_14_16 or k141_47_48.
- 3 oxo 5Z tetradecenyl CoA + H+ + NADPH <=> 3 hydroxy 5Z tetradecenyl CoA + NADP+ in the cytosol. R  Hydroxyacyl CoANADP oxidoreductase, encoded by k141_13_6.
- 3 hydroxy 5Z tetradecenyl CoA <=> H2O + Trans cis tetradeca 2 5 dienoyl CoA in the cytosol. 3 hydroxyacyl Coa dehydratase   3R  3 hydroxy  5Z  tetradecenyl CoA, encoded by k141_84_50.
- 3 hydroxy 5Z tetradecenyl CoA + H2O => 3 hydroxy 5Z tetradecenic acid + CoA + H+ in the cytosol. R hydroxy acyl CoA thioesterase  C141, no gene assigned.
- 3 hydroxy 5Z tetradecenic acid + ATP + CoA => 3 hydroxy 5Z tetradecenyl CoA + AMP + Diphosphate in the cytosol. R 3 Hydroxyacid Acyl CoA Synthetase  C141, encoded by k141_14_16 or k141_47_48.
- 3 oxo 7Z tetradecenyl CoA + H+ + NADPH <=> (R)-3-hydroxy-cis-myristol-7-eoyl-CoA + NADP+ in the cytosol. R  Hydroxyacyl CoANADP oxidoreductase, encoded by k141_13_6.
- (R)-3-hydroxy-cis-myristol-7-eoyl-CoA <=> H2O + Trans cis tetradeca 2 7 dienoyl CoA in the cytosol. 3 hydroxyacyl Coa dehydratase   3R  3 hydroxy  7Z  tetradecenyl CoA, encoded by k141_84_50.
- (R)-3-hydroxy-cis-myristol-7-eoyl-CoA + H2O => 3 hydroxy cis myristol 7 en + CoA + H+ in the cytosol. R hydroxy acyl CoA thioesterase  C141, no gene assigned.
- 3 hydroxy cis myristol 7 en + ATP + CoA => (R)-3-hydroxy-cis-myristol-7-eoyl-CoA + AMP + Diphosphate in the cytosol. R 3 Hydroxyacid Acyl CoA Synthetase  C141, encoded by k141_14_16 or k141_47_48.
- 3 oxo 5Z 8Z tetradec dienyl CoA + H+ + NADPH <=> 3 hydroxy 5Z 8Z tetradecedienyl CoA + NADP+ in the cytosol. R  Hydroxyacyl CoANADP oxidoreductase, encoded by k141_13_6.
- 3 hydroxy 5Z 8Z tetradecedienyl CoA <=> H2O + Trans cis cis tetradec 2 5 8 trienoyl CoA in the cytosol. 3 hydroxyacyl Coa dehydratase   3R  3 hydroxy 5Z 8Z  tetradecedienyl CoA, encoded by k141_84_50.
- 3 hydroxy 5Z 8Z tetradecedienyl CoA + H2O => 3 hydroxy 5Z 8Z tetradecedienic acid + CoA + H+ in the cytosol. R hydroxy acyl CoA thioesterase  C142, no gene assigned.
- 3 hydroxy 5Z 8Z tetradecedienic acid + ATP + CoA => 3 hydroxy 5Z 8Z tetradecedienyl CoA + AMP + Diphosphate in the cytosol. R 3 Hydroxyacid Acyl CoA Synthetase  C142, encoded by k141_14_16 or k141_47_48.
- 3-Oxohexanoyl-CoA + H+ + NADPH <=> (R)-Hydroxyhexanoyl-CoA + NADP+ in the cytosol. 3R  3 Hydroxyacyl CoANADP oxidoreductase (EC 1.1.1.36), encoded by k141_13_6.
- (R)-Hydroxyhexanoyl-CoA <=> H2O + Trans-Hex-2-enoyl-CoA in the cytosol. 3 hydroxyacyl Coa dehydratase   3R  3 hydroxyhexanoyl CoA, encoded by k141_84_50.
- (R)-Hydroxyhexanoyl-CoA + H2O => 3 hydroxyhexanoic acid + CoA + H+ in the cytosol. R hydroxy acyl CoA thioesterase  C60, no gene assigned.
- 3 hydroxyhexanoic acid + ATP + CoA => (R)-Hydroxyhexanoyl-CoA + AMP + Diphosphate in the cytosol. R 3 Hydroxyacid Acyl CoA Synthetase  C60, encoded by k141_14_16 or k141_47_48.
- 3 oxoheptanoyl CoA + H+ + NADPH <=> 3 Hydroxyheptanoyl CoA + NADP+ in the cytosol. 3R  3 Hydroxyacyl CoANADP oxidoreductase, encoded by k141_13_6.
- 3 Hydroxyheptanoyl CoA <=> H2O + Hep 2 enoyl CoA in the cytosol. 3 hydroxyacyl Coa dehydratase   3R  3 hydroxyheptanoyl CoA, encoded by k141_84_50.
- 3 Hydroxyheptanoyl CoA + H2O => 3 hydroxyheptanoic acid + CoA + H+ in the cytosol. R hydroxy acyl CoA thioesterase  C70, no gene assigned.
- 3 hydroxyheptanoic acid + ATP + CoA => 3 Hydroxyheptanoyl CoA + AMP + Diphosphate in the cytosol. R 3 Hydroxyacid Acyl CoA Synthetase  C70, encoded by k141_14_16 or k141_47_48.
- 3 Oxononanoyl CoA + H+ + NADPH <=> 3 Hydroxynonanoyl CoA + NADP+ in the cytosol. 3R  3 Hydroxyacyl CoANADP oxidoreductase, encoded by k141_13_6.
- 3 Hydroxynonanoyl CoA <=> H2O + Nona 2 enoyl CoA in the cytosol. 3 hydroxyacyl Coa dehydratase   3R  3 hydroxynonanoyl CoA, encoded by k141_84_50.
- 3 Hydroxynonanoyl CoA + H2O => 3 hydroxynonanoic acid + CoA + H+ in the cytosol. R hydroxy acyl CoA thioesterase  C90, no gene assigned.
- 3 hydroxynonanoic acid + ATP + CoA => 3 Hydroxynonanoyl CoA + AMP + Diphosphate in the cytosol. R 3 Hydroxyacid Acyl CoA Synthetase  C90, encoded by k141_14_16 or k141_47_48.
- 3 Oxophenyldecanoyl CoA + H+ + NADPH <=> 3 Hydroxyphenyldecanoyl CoA + NADP+ in the cytosol. R  Hydroxyacyl CoANADP oxidoreductase, encoded by k141_13_6.
- 3 Hydroxyphenyldecanoyl CoA <=> H2O + Phenyl deca 2 enoyl CoA in the cytosol. 3 hydroxyacyl Coa dehydratase   3R  3 hydroxyphenyldecanoyl CoA, encoded by k141_84_50.
- 3 Hydroxyphenyldecanoyl CoA + H2O => 3 Hydroxy 10 phenyldecanoic acid + CoA + H+ in the cytosol. R hydroxy phenyl acyl CoA thioesterase  Phenyl C100, no gene assigned.
- 3 Hydroxy 10 phenyldecanoic acid + ATP + CoA => 3 Hydroxyphenyldecanoyl CoA + AMP + Diphosphate in the cytosol. R 3 Hydroxyacid Acyl CoA Synthetase  Phenyl C100, encoded by k141_47_48.
- 3 Oxophenylbutanoyl CoA + H+ + NADPH <=> 3 Hydroxyphenylbutanoyl CoA + NADP+ in the cytosol. R  Hydroxyacyl CoANADP oxidoreductase, encoded by k141_13_6.
- 3 Hydroxyphenylbutanoyl CoA <=> H2O + 4 Phenyl but 2 enoyl CoA in the cytosol. 3 hydroxyacyl Coa dehydratase   3R  3 hydroxyphenylbutanoyl CoA, encoded by k141_84_50.
- 3 Hydroxyphenylbutanoyl CoA + H2O => 3 Hydroxyphenylbutanoic acid + CoA + H+ in the cytosol. R hydroxy phenyl acyl CoA thioesterase  Phenyl C40, no gene assigned.
- 3 Hydroxyphenylbutanoic acid + ATP + CoA => 3 Hydroxyphenylbutanoyl CoA + AMP + Diphosphate in the cytosol. R 3 Hydroxyacid Acyl CoA Synthetase  Phenyl C40, encoded by k141_47_48.
- 3 Oxophenylpentanoyl CoA + H+ + NADPH <=> 3 Hydroxyphenylpentanoyl CoA + NADP+ in the cytosol. R  Hydroxyacyl CoANADP oxidoreductase, encoded by k141_13_6.
- 3 Hydroxyphenylpentanoyl CoA <=> H2O + Phenyl pent 2 enoyl CoA in the cytosol. 3 hydroxyacyl Coa dehydratase   3R  3 hydroxyphenylpentanoyl CoA, encoded by k141_84_50.
- 3 Hydroxyphenylpentanoyl CoA + H2O => 3 Hydroxy 5 phenylpentanoic acic + CoA + H+ in the cytosol. R hydroxy phenyl acyl CoA thioesterase  Phenyl C50, no gene assigned.
- 3 Hydroxy 5 phenylpentanoic acic + ATP + CoA => 3 Hydroxyphenylpentanoyl CoA + AMP + Diphosphate in the cytosol. R 3 Hydroxyacid Acyl CoA Synthetase  Phenyl C50, encoded by k141_47_48.
- 3 Oxophenylhexanoyl CoA + H+ + NADPH <=> 3 Hydroxyphenylhexanoyl CoA + NADP+ in the cytosol. R  Hydroxyacyl CoANADP oxidoreductase, encoded by k141_13_6.
- 3 Hydroxyphenylhexanoyl CoA <=> H2O + Phenyl hexa 2 enoyl CoA in the cytosol. 3 hydroxyacyl Coa dehydratase   3R  3 hydroxyphenylhexanoyl CoA, encoded by k141_84_50.
- 3 Hydroxyphenylhexanoyl CoA + H2O => 3 Hydroxy 6 phenylhexanoic acid + CoA + H+ in the cytosol. R hydroxy phenyl acyl CoA thioesterase  Phenyl C60, no gene assigned.
- 3 Hydroxy 6 phenylhexanoic acid + ATP + CoA => 3 Hydroxyphenylhexanoyl CoA + AMP + Diphosphate in the cytosol. R 3 Hydroxyacid Acyl CoA Synthetase  Phenyl C60, encoded by k141_47_48.
- 3 Oxophenylheptanoyl CoA + H+ + NADPH <=> 3 Hydroxyphenylheptanoyl CoA + NADP+ in the cytosol. R  Hydroxyacyl CoANADP oxidoreductase, encoded by k141_13_6.
- 3 Hydroxyphenylheptanoyl CoA <=> H2O + Phenyl hepta 2 enoyl CoA in the cytosol. 3 hydroxyacyl Coa dehydratase   3R  3 hydroxyphenylheptanoyl CoA, encoded by k141_84_50.
- 3 Hydroxyphenylheptanoyl CoA + H2O => 3 Hydroxy 7 phenylheptanoic acid + CoA + H+ in the cytosol. R hydroxy phenyl acyl CoA thioesterase  Phenyl C70, no gene assigned.
- 3 Hydroxy 7 phenylheptanoic acid + ATP + CoA => 3 Hydroxyphenylheptanoyl CoA + AMP + Diphosphate in the cytosol. R 3 Hydroxyacid Acyl CoA Synthetase  Phenyl C70, encoded by k141_47_48.
- 3 Oxophenyloctanoyl CoA + H+ + NADPH <=> 3 Hydroxyphenyloctanoyl CoA + NADP+ in the cytosol. R  Hydroxyacyl CoANADP oxidoreductase, encoded by k141_13_6.
- 3 Hydroxyphenyloctanoyl CoA <=> H2O + Phenyl octa 2 enoyl CoA in the cytosol. 3 hydroxyacyl Coa dehydratase   3R  3 hydroxyphenyloctanoyl CoA, encoded by k141_84_50.
- 3 Hydroxyphenyloctanoyl CoA + H2O => 3 Hydroxy 8 phenyloctanoic acid + CoA + H+ in the cytosol. R hydroxy phenyl acyl CoA thioesterase  Phenyl C80, no gene assigned.
- 3 Hydroxy 8 phenyloctanoic acid + ATP + CoA => 3 Hydroxyphenyloctanoyl CoA + AMP + Diphosphate in the cytosol. R 3 Hydroxyacid Acyl CoA Synthetase  Phenyl C80, encoded by k141_47_48.
- 3 Oxophenylnonanoyl CoA + H+ + NADPH <=> 3 Hydroxyphenylnonanoyl CoA + NADP+ in the cytosol. R  Hydroxyacyl CoANADP oxidoreductase, encoded by k141_13_6.
- 3 Hydroxyphenylnonanoyl CoA <=> H2O + Phenyl nona 2 enoyl CoA in the cytosol. 3 hydroxyacyl Coa dehydratase   3R  3 hydroxyphenylnonanoyl CoA, encoded by k141_84_50.
- 3 Hydroxyphenylnonanoyl CoA + H2O => 3 Hydroxy 9 phenylnonanoic acid + CoA + H+ in the cytosol. R hydroxy phenyl acyl CoA thioesterase  Phenyl C90, no gene assigned.
- 3 Hydroxy 9 phenylnonanoic acid + ATP + CoA => 3 Hydroxyphenylnonanoyl CoA + AMP + Diphosphate in the cytosol. R 3 Hydroxyacid Acyl CoA Synthetase  Phenyl C90, encoded by k141_47_48.
- 3 Oxo 6 acetylthiohexanoyl CoA + H+ + NADPH <=> 3 Hydroxy 6 acetylthiohexanoyl CoA + NADP+ in the cytosol. R  Hydroxyacyl CoANADP oxidoreductase, encoded by k141_13_6.
- 3 Hydroxy 6 acetylthiohexanoyl CoA <=> 6 acetylthiohex 2 enoyl CoA + H2O in the cytosol. 3 hydroxyacyl Coa dehydratase   3R  3 hydroxy 6 acetylthiohexanoyl CoA, encoded by k141_84_50.
- 3 Hydroxy 6 acetylthiohexanoyl CoA + H2O => 3 Hydroxy 6acetylthiohexanoic acid + CoA + H+ in the cytosol. R hydroxy acetylthio acyl CoA thioesterase  Acetylthio C60, no gene assigned.
- 3 Hydroxy 6acetylthiohexanoic acid + ATP + CoA => 3 Hydroxy 6 acetylthiohexanoyl CoA + AMP + Diphosphate in the cytosol. R 3 Hydroxyacid Acyl CoA Synthetase  Acetylthio C60, encoded by k141_47_48.
- 3 Hydroxyhexadecanoic acid + ATP + CoA => 3 Hydroxyhexadecanoyl CoA + AMP + Diphosphate in the cytosol. R 3 Hydroxyacid Acyl CoA Synthetase  C160, encoded by k141_14_16 or k141_47_48.
- 3 Hydroxyhexadecanoyl CoA <=> H2O + Trans-Hexadec-2-enoyl-CoA in the cytosol. 3 hydroxyacyl Coa dehydratase   3R  3 hydroxyhexadecanoyl CoA, encoded by k141_84_50.
- 3 Hydroxyhexadecanoyl CoA + H2O => 3 Hydroxyhexadecanoic acid + CoA + H+ in the cytosol. R hydroxy acyl CoA thioesterase  C160, no gene assigned.
- 3 Hydroxypentanoic acid + ATP + CoA => 3 Hydroxpypentoyl CoA + AMP + Diphosphate in the cytosol. R 3 Hydroxyacid Acyl CoA Synthetase  C50, encoded by k141_14_16 or k141_47_48.
- 3 Hydroxpypentoyl CoA <=> H2O + Pent-2-enoyl-CoA in the cytosol. 3 hydroxyacyl Coa dehydratase   3R  3 hydroxypentanoyl CoA, encoded by k141_84_50.
- 3 Hydroxpypentoyl CoA + H2O => 3 Hydroxypentanoic acid + CoA + H+ in the cytosol. R hydroxy acyl CoA thioesterase  C50, no gene assigned.
- 3 Hydroxy 4 acetylthiobutanoic acid + ATP + CoA => 3 Hydroxy 4 acetylthiobutanyl CoA + AMP + Diphosphate in the cytosol. R 3 Hydroxyacid Acyl CoA Synthetase  Acetylthio C40, encoded by k141_47_48.
- 3 Hydroxy 4 acetylthiobutanyl CoA <=> 4 acetylthiobut 2 enoyl CoA + H2O in the cytosol. 3 hydroxyacyl Coa dehydratase   3R  3 hydroxy 4 acetylthiobutanoyl CoA, encoded by k141_84_50.
- 3 Hydroxy 4 acetylthiobutanyl CoA + H2O => 3 Hydroxy 4 acetylthiobutanoic acid + CoA + H+ in the cytosol. R hydroxy acetylthio acyl CoA thioesterase  Acetylthio C40, no gene assigned.

Genes: k141_14_16, k141_47_48, k141_84_50, k141_13_6